Valine, leucine, and isoleucine metabolism in Helicobacter pylori XZ274
Subsystem of AGORA2 Helicobacter pylori XZ274, a genome-scale metabolic model of Helicobacter pylori XZ274, version 2.01. It holds 11 reactions and 5 genes.
Reactions are grouped by the subsystem they have in other AGORA2 strains.

- 2-Oxoglutarate + L-isoleucine ⇌ 3-methyl-2-oxopentanoate + L-glutamate in the cytoplasm. Isoleucine Transaminase (EC 2.6.1.42), encoded by 1127122.3.1635_18.peg. Rhea 24804; KEGG R02199; MetaNetX MNXR96228.
- 3-methyl-2-oxopentanoate + CoA + NAD+ → 2-methylbutanoyl-CoA(4-) + CO2 + NADH in the cytoplasm. 2-oxoisovalerate dehydrogenase (acylating; 3-methyl-2-oxopentanoate) (EC 1.2.1.25), no gene assigned. MetaNetX MNXR79602.
- 2-Oxoglutarate + L-leucine ⇌ 4-methyl-2-oxopentanoate + L-glutamate in the cytoplasm. Leucine Transaminase (EC 2.6.1.42, 2.6.1.6, 2.6.1.67), encoded by 1127122.3.1635_18.peg. Rhea 18324; KEGG R01090; MetaNetX MNXR96229.
- 4-methyl-2-oxopentanoate + CoA + NAD+ ⇌ CO2 + Isovaleryl-CoA + NADH in the cytoplasm. 2-oxoisovalerate dehydrogenase (acylating; 4-methyl-2-oxopentaoate) (EC 1.2.1.25), no gene assigned. MetaNetX MNXR3955.
- 2-Oxoglutarate + L-valine ⇌ 3-methyl-2-oxobutanoate + L-glutamate in the cytoplasm. Valine Transaminase (EC 2.6.1.42, 2.6.1.6), encoded by 1127122.3.1635_18.peg. KEGG R01214; MetaNetX MNXR96230.
- (R)-2,3-Dihydroxy-3-methylbutanoate + NADP+ ⇌ (S)-2-Acetolactate + H+ + NADPH in the cytoplasm. ketol-acid reductoisomerase (2,3-dihydroxy-3-methylbutanoate) (EC 1.1.1.86), encoded by 1127122.3.406.peg. MetaNetX MNXR69294.
- (S)-2-Acetolactate ⇌ 2-Oxo-3-hydroxyisovalerate in the cytoplasm. (S)-2-Acetolactate isomerase (EC 5.4.99.3, 1.1.1.86), encoded by 1127122.3.406.peg. MetaNetX MNXR74397.
- (R)-2,3-Dihydroxy-3-methylbutanoate + NADP+ ⇌ 2-Oxo-3-hydroxyisovalerate + H+ + NADPH in the cytoplasm. ketol-acid reductoisomerase (2,3-dihydroxy-3-methylbutanoate) (EC 1.1.1.86), encoded by 1127122.3.406.peg. MetaNetX MNXR74267.
- (S)-2-Aceto-2-hydroxybutanoate + H+ + NADPH ⇌ (R)-2,3-Dihydroxy-3-methylpentanoate + NADP+ in the cytoplasm. ketol-acid reductoisomerase (2-Acetolactate) (EC 1.1.1.86), encoded by 1127122.3.406.peg.
- 2-methylacetoacetyl-CoA(4-) + CoA → Acetyl-CoA + Propanoyl-CoA in the cytoplasm. 2-Methylacetyl-CoA thiolase (EC 2.3.1.16), encoded by MWE_RS03545. MetaNetX MNXR342.
- Acetoacetate + Succinyl-CoA ⇌ Acetoacetyl-CoA + Succinate in the cytoplasm. 3-oxoacid CoA-transferase (Succinyl-CoA: acetoacetate) (EC 2.8.3.5), encoded by MWE_RS03535 or MWE_RS03540. MetaNetX MNXR3946.